Cardiolipin Biosynthesis CL(8:0/12:0/13:0/i-19:0) (SMP0227043)

Organism: Homo sapiens
Category: Metabolite Pathway / Metabolic

Description:
Cardiolipin (CL) is an important component of the inner mitochondrial membrane where it constitutes about 20% of the total lipid composition. It is essential for the optimal function of numerous enzymes that are involved in mitochondrial energy metabolism (Wikipedia). Cardiolipin biosynthesis occurs mainly in the mitochondria, but there also exists an alternative synthesis route for CDP-diacylglycerol that takes place in the endoplasmic reticulum. This second route may supplement this pathway. All membrane-localized enzymes are coloured dark green in the image. First, dihydroxyacetone phosphate (or glycerone phosphate) from glycolysis is used by the cytosolic enzyme glycerol-3-phosphate dehydrogenase [NAD(+)] to synthesize sn-glycerol 3-phosphate. Second, the mitochondrial outer membrane enzyme glycerol-3-phosphate acyltransferase esterifies an acyl-group to the sn-1 position of sn-glycerol 3-phosphate to form 1-acyl-sn-glycerol 3-phosphate (lysophosphatidic acid or LPA). Third, the enzyme 1-acyl-sn-glycerol-3-phosphate acyltransferase converts LPA into phosphatidic acid (PA or 1,2-diacyl-sn-glycerol 3-phosphate) by esterifying an acyl-group to the sn-2 position of the glycerol backbone. PA is then transferred to the inner mitochondrial membrane to continue cardiolipin synthesis. Fourth, magnesium-dependent phosphatidate cytidylyltransferase catalyzes the conversion of PA into CDP-diacylglycerol. Fifth, CDP-diacylglycerol--glycerol-3-phosphate 3-phosphatidyltransferase synthesizes phosphatidylglycerophosphate (PGP). Sixth, phosphatidylglycerophosphatase and protein-tyrosine phosphatase dephosphorylates PGP to form phosphatidylglycerol (PG). Last, cardiolipin synthase catalyzes the synthesis of cardiolipin by transferring a phosphatidyl group from a second CDP-diacylglycerol to PG. It requires a divalent metal cation cofactor.

Reactions among these elements:
1. Dihydroxyacetone phosphate + NADH => Glycerol 3-phosphate + NAD; catalyst: Glycerol-3-phosphate dehydrogenase [NAD(+)], cytoplasmic (GPD1)
2. Octanoyl-CoA + Glycerol 3-phosphate => Coenzyme A + LysoPA(8:0/0:0); catalyst: Glycerol-3-phosphate acyltransferase (GPAM)
3. LysoPA(8:0/0:0) + Lauroyl-CoA => Coenzyme A + PA(8:0/12:0); catalyst: 1-Acyl-sn-glycerol-3-phosphate acyltransferase epsilon

Proteins:
Glycerol-3-phosphate dehydrogenase [NAD(+)], cytoplasmic (GPD1, P21695); 1-Acyl-sn-glycerol-3-phosphate acyltransferase epsilon (AGPAT5, Q9NUQ2); Phosphatidate cytidylyltransferase 2 (CDS2, O95674); CDP-diacylglycerol--glycerol-3-phosphate 3-phosphatidyltransferase, mitochondrial (PGS1, Q32NB8); Phosphatidylglycerophosphatase and protein-tyrosine phosphatase 1 (PTPMT1, Q8WUK0); Cardiolipin synthase (CRLS1, Q9UJA2); Glycerol-3-phosphate acyltransferase

Genes in the diagram:
GPAM

Metabolites:
Coenzyme A; Cytidine monophosphate; Cytidine triphosphate; Dihydroxyacetone phosphate; Glycerol 3-phosphate; Hydrogen Ion; Lauroyl-CoA; LysoPA(8:0/0:0); NAD; NADH; Octanoyl-CoA; PA(8:0/12:0); PG(16:0/16:0); Phosphate; Pyrophosphate; Water

References:
PMID 16678169, PMID 21173190, PMID 22409430, PMID 18238778, PMID 16460752, PMID 24549054, PMID 7772607, PMID 14702039, PMID 17974005